SR (SysBioChalmers/EnzymeConstrained_humanModels): Ascorbate and aldarate metabolism
Organism: Homo sapiens
4 reactions and 5 genes.

reaction | equation | compartment | EC | gene rule | PMID
HMR_8345 | D-glucurono-6,3-lactone + H2O <=> glucuronate + H+ | endoplasmic reticulum | - | - | -
HMR_8349 | D-glucurono-6,3-lactone + 2 H2O + NAD+ => D-glucarate + 3 H+ + NADH | cytosol | 1.2.1.3 | ALDH3A2 or ALDH1B1 or ALDH9A1 | -
HMR_6396 | dehydroascorbic acid + H+ + NADPH => ascorbate + NADP+ | cytosol | - | GLRX2 or GLRX | -
HMR_8619 | ascorbate + 2 H+ + 2 O2- => dehydroascorbic acid + 2 H2O2 | cytosol | - | - | -

Genes: GLRX2, GLRX, ALDH3A2, ALDH1B1, ALDH9A1